Lactobacillus rhamnosus strain GR-1 (Tjmoutinho/Lactobacillus): Tryptophan metabolism
Organism: Lacticaseibacillus rhamnosus
4 reactions and 3 genes.
The model file names no subsystems; reactions are grouped by the subsystem or pathway that their identifiers have in BiGG, VMH, KEGG or MetaCyc, so a group may be only a fragment of its pathway.

1. rxn03366 (rxn03366_c), EC 1.2.1.-
   H2O + NADP + 5-(2'-Formylethyl)-4,6-dihydroxypicolinate ⇌ NADPH + 2 H+ + 5-(2'-Carboxyethyl)-4,6-dihydroxypicolinate  (cytosol)
   Genes: 47715_._331_._peg_._248

2. rxn03365 (rxn03365_c), EC 1.2.1.-
   H2O + NAD + 5-(2'-Formylethyl)-4,6-dihydroxypicolinate ⇌ NADH + 2 H+ + 5-(2'-Carboxyethyl)-4,6-dihydroxypicolinate  (cytosol)
   Genes: 47715_._331_._peg_._248

3. 2-oxoadipate dehydrogenase complex (rxn01418_c), EC 1.2.4.2, 1.8.1.4, 2.3.1.61
   NAD + CoA + H+ + 2-Oxoadipate ⇌ NADH + CO2 + Glutaryl-CoA  (cytosol)
   Genes: 47715_._331_._peg_._1523

4. Indole-3-acetamide amidohydrolase (rxn02222_c), EC 3.5.1.4
   H2O + Indole-3-acetamide → NH3 + Indoleacetate  (cytosol)
   Genes: 47715_._331_._peg_._391

Genes: 47715_._331_._peg_._248, 47715_._331_._peg_._1523, 47715_._331_._peg_._391